Microbial metabolism in diverse environments - Staphylococcus aureus subsp. aureus JH9 (MRSA/VISA)
KEGG pathway saj01120
Organism: Staphylococcus aureus subsp. aureus JH9 (MRSA/VISA) (Prokaryotes > Bacteria > Bacilli > Staphylococcus)
Projected from a reference pathway through KEGG orthologs, so not all of it need apply to this organism.
Class: Pathway map

Pentose phosphate pathway (Pentose phosphate cycle) (module M00004, complete in this genome):
(1) beta-D-Glucose 6-phosphate <=> D-Glucono-1,5-lactone 6-phosphate. beta-D-Glucose 6-phosphate + NADP+ <=> D-Glucono-1,5-lactone 6-phosphate + NADPH + H+ (R02736, EC 1.1.1.363, 1.1.1.49). Catalysed by glucose-6-phosphate 1-dehydrogenase: SaurJH9_1562, SaurJH9_2764. Alternatively: beta-D-Glucose 6-phosphate + NAD+ <=> D-Glucono-1,5-lactone 6-phosphate + NADH + H+ (R10907, EC 1.1.1.363). Catalysed by glucose-6-phosphate 1-dehydrogenase: SaurJH9_1562, SaurJH9_2764.
(2) D-Glucono-1,5-lactone 6-phosphate <=> 6-Phospho-D-gluconate. D-Glucono-1,5-lactone 6-phosphate + H2O <=> 6-Phospho-D-gluconate (R02035, EC 3.1.1.31). Catalysed by 6-phosphogluconolactonase: SaurJH9_1978.
(3) 6-Phospho-D-gluconate <=> D-Ribulose 5-phosphate. 6-Phospho-D-gluconate + NADP+ <=> D-Ribulose 5-phosphate + CO2 + NADPH + H+ (R01528, EC 1.1.1.44). Catalysed by 6-phosphogluconate dehydrogenase: SaurJH9_1569, SaurJH9_2765. Alternatively: 6-Phospho-D-gluconate + NAD+ <=> D-Ribulose 5-phosphate + CO2 + NADH + H+ (R10221, EC 1.1.1.343). Catalysed by 6-phosphogluconate dehydrogenase: SaurJH9_1569, SaurJH9_2765.
(4) D-Ribulose 5-phosphate <=> D-Xylulose 5-phosphate (R01529, EC 5.1.3.1). Catalysed by ribulose-phosphate 3-epimerase: SaurJH9_1281.
(5) From the product of step 3: D-Ribulose 5-phosphate <=> D-Ribose 5-phosphate. D-Ribose 5-phosphate <=> D-Ribulose 5-phosphate (R01056, EC 5.3.1.6). Catalysed by ribose 5-phosphate isomerase A: SaurJH9_2361.
(6) D-Ribose 5-phosphate + D-Xylulose 5-phosphate <=> Sedoheptulose 7-phosphate + D-Glyceraldehyde 3-phosphate. Sedoheptulose 7-phosphate + D-Glyceraldehyde 3-phosphate <=> D-Ribose 5-phosphate + D-Xylulose 5-phosphate (R01641, EC 2.2.1.1). Catalysed by transketolase: SaurJH9_1403.
(7) Sedoheptulose 7-phosphate + D-Glyceraldehyde 3-phosphate <=> D-Erythrose 4-phosphate + D-Fructose 6-phosphate (R08575, EC 2.2.1.2). Catalysed by transaldolase: SaurJH9_1833.
(8) D-Erythrose 4-phosphate + D-Xylulose 5-phosphate <=> D-Fructose 6-phosphate + D-Glyceraldehyde 3-phosphate. D-Fructose 6-phosphate + D-Glyceraldehyde 3-phosphate <=> D-Erythrose 4-phosphate + D-Xylulose 5-phosphate (R01067, EC 2.2.1.1). Catalysed by transketolase: SaurJH9_1403.
(9) D-Fructose 6-phosphate <=> alpha-D-Glucose 6-phosphate. alpha-D-Glucose 6-phosphate <=> D-Fructose 6-phosphate (R13199, EC 5.3.1.9). Catalysed by glucose-6-phosphate isomerase: SaurJH9_0962, SaurJH9_2766.
(10) alpha-D-Glucose 6-phosphate <=> beta-D-Glucose 6-phosphate (R02739, EC 5.3.1.9). Catalysed by glucose-6-phosphate isomerase: SaurJH9_0962, SaurJH9_2766.

Formaldehyde assimilation, ribulose monophosphate pathway (module M00345, complete in this genome):
(1) D-Ribulose 5-phosphate + Formaldehyde <=> D-arabino-Hex-3-ulose 6-phosphate (R05338, EC 4.1.2.43). Catalysed by 3-hexulose-6-phosphate synthase: SaurJH9_0593, SaurJH9_2736.
(2) D-arabino-Hex-3-ulose 6-phosphate <=> D-Fructose 6-phosphate (R05339, EC 5.3.1.27). Catalysed by 6-phospho-3-hexuloisomerase: SaurJH9_0594, SaurJH9_2737.
(3) D-Fructose 6-phosphate <=> D-Fructose 1,6-bisphosphate. ATP + D-Fructose 6-phosphate <=> ADP + D-Fructose 1,6-bisphosphate (R00756, EC 2.7.1.11). Catalysed by 6-phosphofructokinase 1: SaurJH9_1755.
(4) D-Fructose 1,6-bisphosphate <=> D-Glyceraldehyde 3-phosphate. D-Fructose 1,6-bisphosphate <=> Glycerone phosphate + D-Glyceraldehyde 3-phosphate (R01068, EC 4.1.2.13). Catalysed by fructose-bisphosphate aldolase, class I: SaurJH9_2628; fructose-bisphosphate aldolase, class II: SaurJH9_2161.

Phosphate acetyltransferase-acetate kinase pathway, acetyl-CoA => acetate (module M00579, complete in this genome):
(1) Acetyl-CoA <=> Acetyl phosphate. Acetyl-CoA + Orthophosphate <=> CoA + Acetyl phosphate (R00230, EC 2.3.1.8). Catalysed by phosphate acetyltransferase: SaurJH9_0611.
(2) Acetyl phosphate <=> Acetate. ATP + Acetate <=> ADP + Acetyl phosphate (R00315, EC 2.7.2.1). Catalysed by acetate kinase: SaurJH9_1767.

Reductive pentose phosphate cycle (Calvin cycle) (module M00165, partly present):
(1) CO2 + D-Ribulose 1,5-bisphosphate <=> 3-Phospho-D-glycerate. Reaction R00024. No gene is listed for this step.
(2) 3-Phospho-D-glycerate <=> 3-Phospho-D-glyceroyl phosphate. ATP + 3-Phospho-D-glycerate <=> ADP + 3-Phospho-D-glyceroyl phosphate (R01512, EC 2.7.2.3). Catalysed by phosphoglycerate kinase: SaurJH9_0798.
(3) 3-Phospho-D-glyceroyl phosphate <=> D-Glyceraldehyde 3-phosphate. D-Glyceraldehyde 3-phosphate + Orthophosphate + NAD+ <=> 3-Phospho-D-glyceroyl phosphate + NADH + H+ (R01061, EC 1.2.1.12, 1.2.1.59). Catalysed by glyceraldehyde 3-phosphate dehydrogenase (phosphorylating): SaurJH9_0797; glyceraldehyde-3-phosphate dehydrogenase (NAD(P)+) (phosphorylating): SaurJH9_1744. Alternatively: D-Glyceraldehyde 3-phosphate + Orthophosphate + NADP+ <=> 3-Phospho-D-glyceroyl phosphate + NADPH + H+ (R01063, EC 1.2.1.59). Catalysed by glyceraldehyde-3-phosphate dehydrogenase (NAD(P)+) (phosphorylating): SaurJH9_1744.
(4) D-Glyceraldehyde 3-phosphate <=> Glycerone phosphate (R01015, EC 5.3.1.1). Catalysed by triosephosphate isomerase (TIM): SaurJH9_0799.
(5) D-Glyceraldehyde 3-phosphate + Glycerone phosphate <=> D-Fructose 1,6-bisphosphate. Reaction R01068 (SaurJH9_2628, SaurJH9_2161), as in step 4 of module M00345.
(6) D-Fructose 1,6-bisphosphate <=> D-Fructose 6-phosphate. D-Fructose 1,6-bisphosphate + H2O <=> D-Fructose 6-phosphate + Orthophosphate (R00762, EC 3.1.3.11). Catalysed by fructose-1,6-bisphosphatase III: SaurJH9_2539.
(7) D-Fructose 6-phosphate + D-Glyceraldehyde 3-phosphate <=> D-Erythrose 4-phosphate + D-Xylulose 5-phosphate. Reaction R01067 (SaurJH9_1403), as in step 8 of module M00004.
(8) D-Erythrose 4-phosphate + Glycerone phosphate <=> Sedoheptulose 1,7-bisphosphate. Sedoheptulose 1,7-bisphosphate <=> Glycerone phosphate + D-Erythrose 4-phosphate (R01829, EC 4.1.2.13). Catalysed by fructose-bisphosphate aldolase, class I: SaurJH9_2628; fructose-bisphosphate aldolase, class II: SaurJH9_2161.
(9) From the product of step 7: D-Erythrose 4-phosphate + D-Fructose 6-phosphate <=> Sedoheptulose 7-phosphate + D-Glyceraldehyde 3-phosphate. Reaction R08575 (SaurJH9_1833), as in step 7 of module M00004.
(10) From the product of step 8: Sedoheptulose 1,7-bisphosphate <=> Sedoheptulose 7-phosphate. Reaction R01845. No gene is listed for this step.
(11) Sedoheptulose 7-phosphate + D-Glyceraldehyde 3-phosphate <=> D-Ribose 5-phosphate + D-Xylulose 5-phosphate. Reaction R01641 (SaurJH9_1403), as in step 6 of module M00004.
(12) D-Ribose 5-phosphate <=> D-Ribulose 5-phosphate. Reaction R01056 (SaurJH9_2361), as in step 5 of module M00004.
(13) From the product of step 11: D-Xylulose 5-phosphate <=> D-Ribulose 5-phosphate. Reaction R01529 (SaurJH9_1281), as in step 4 of module M00004.
(14) D-Ribulose 5-phosphate <=> D-Ribulose 1,5-bisphosphate. Reaction R01523. No gene is listed for this step.

Reductive citrate cycle (Arnon-Buchanan cycle) (module M00173, partly present):
(1) Acetyl-CoA <=> Pyruvate. 2 Reduced ferredoxin + Acetyl-CoA + CO2 + 2 H+ <=> 2 Oxidized ferredoxin + Pyruvate + CoA (R01196, EC 1.2.7.11). Catalysed by 2-oxoglutarate/2-oxoacid ferredoxin oxidoreductase subunit alpha: SaurJH9_1349; 2-oxoglutarate/2-oxoacid ferredoxin oxidoreductase subunit beta: SaurJH9_1350.
(2) Pyruvate <=> Phosphoenolpyruvate. Reaction R00199 or R00206. No gene is listed for this step.
(3) Phosphoenolpyruvate <=> Oxaloacetate. Reaction R00345. No gene is listed for this step.
  Alternative to steps 2-3: Pyruvate <=> Oxaloacetate. ATP + Pyruvate + HCO3- <=> ADP + Orthophosphate + Oxaloacetate (R00344, EC 6.4.1.1). Catalysed by pyruvate carboxylase: SaurJH9_1174.
(4) Oxaloacetate <=> (S)-Malate. Reaction R00342. No gene is listed for this step.
(5) (S)-Malate <=> Fumarate. (S)-Malate <=> Fumarate + H2O (R01082, EC 4.2.1.2). Catalysed by fumarate hydratase, class II: SaurJH9_1905.
(6) Fumarate <=> Succinate. Quinone + Succinate <=> Hydroquinone + Fumarate (R02164, EC 1.3.5.1). Catalysed by succinate dehydrogenase flavoprotein subunit: SaurJH9_1207; succinate dehydrogenase iron-sulfur subunit: SaurJH9_1208; succinate dehydrogenase cytochrome b subunit: SaurJH9_1206.
(7) Succinate <=> Succinyl-CoA. ATP + Succinate + CoA <=> ADP + Orthophosphate + Succinyl-CoA (R00405, EC 6.2.1.5). Catalysed by succinyl-CoA synthetase alpha subunit: SaurJH9_1305; succinyl-CoA synthetase beta subunit: SaurJH9_1304.
(8) Succinyl-CoA <=> 2-Oxoglutarate. 2 Reduced ferredoxin + Succinyl-CoA + CO2 + 2 H+ <=> 2 Oxidized ferredoxin + 2-Oxoglutarate + CoA (R01197, EC 1.2.7.11, 1.2.7.3). Catalysed by 2-oxoglutarate/2-oxoacid ferredoxin oxidoreductase subunit alpha: SaurJH9_1349; 2-oxoglutarate/2-oxoacid ferredoxin oxidoreductase subunit beta: SaurJH9_1350.
(9) 2-Oxoglutarate <=> Isocitrate. Isocitrate + NADP+ <=> 2-Oxoglutarate + CO2 + NADPH + H+ (R00267, EC 1.1.1.42). Catalysed by isocitrate dehydrogenase: SaurJH9_1751.
(10) Isocitrate <=> cis-Aconitate. Isocitrate <=> cis-Aconitate + H2O (R01900, EC 4.2.1.3). Catalysed by aconitate hydratase A / 2-methylisocitrate dehydratase: SaurJH9_1412.
(11) cis-Aconitate <=> Citrate. Citrate <=> cis-Aconitate + H2O (R01325, EC 4.2.1.3). Catalysed by aconitate hydratase A / 2-methylisocitrate dehydratase: SaurJH9_1412.
(12) Citrate <=> (3S)-Citryl-CoA. Reaction R01322. No gene is listed for this step.
(13) (3S)-Citryl-CoA <=> Oxaloacetate + Acetyl-CoA. Reaction R00354. No gene is listed for this step.

Assimilatory nitrate reduction, nitrate => ammonia (module M00531, partly present):
(1) Nitrate <=> Nitrite. Nitrite + Acceptor + H2O <=> Nitrate + Reduced acceptor (R00798, EC 1.7.99.-). Catalysed by nitrate reductase / nitrite oxidoreductase, beta subunit: SaurJH9_2420; nitrate reductase gamma subunit: SaurJH9_2418.
(2) Nitrite <=> Ammonia. Ammonia + 3 NAD+ + 2 H2O <=> Nitrite + 3 NADH + 3 H+ (R00787, EC 1.7.1.4). Catalysed by nitrite reductase [NAD(P)H] small subunit: SaurJH9_2423; nitrite reductase [NAD(P)H] large subunit: SaurJH9_2424. Alternatively: Ammonia + 3 NADP+ + 2 H2O <=> Nitrite + 3 NADPH + 3 H+ (R00789, EC 1.7.1.4). Catalysed by nitrite reductase [NAD(P)H] small subunit: SaurJH9_2423; nitrite reductase [NAD(P)H] large subunit: SaurJH9_2424.

Further reactions:
  Acetyl-CoA <=> Malonyl-CoA. ATP + Acetyl-CoA + HCO3- <=> ADP + Orthophosphate + Malonyl-CoA (R00742, EC 6.4.1.2). Catalysed by acetyl-CoA carboxylase, biotin carboxylase subunit: SaurJH9_1585, SaurJH9_1663; acetyl-CoA carboxylase carboxyl transferase subunit alpha: SaurJH9_1756; acetyl-CoA carboxylase carboxyl transferase subunit beta: SaurJH9_1757; acetyl-CoA carboxylase biotin carboxyl carrier protein: SaurJH9_1586, SaurJH9_1664.
  Propenoyl-CoA <=> Propanoyl-CoA. Propanoyl-CoA + NADP+ <=> Propenoyl-CoA + NADPH + H+ (R00919, EC 1.3.1.-). Catalysed by acrylyl-CoA reductase (NADPH): SaurJH9_2394, SaurJH9_2751.
  (S)-3-Hydroxybutanoyl-CoA <=> Acetoacetyl-CoA. (S)-3-Hydroxybutanoyl-CoA + NAD+ <=> Acetoacetyl-CoA + NADH + H+ (R01975, EC 1.1.1.35). Catalysed by 3-hydroxyacyl-CoA dehydrogenase: SaurJH9_0216.
  Acetoacetyl-CoA <=> Acetyl-CoA. 2 Acetyl-CoA <=> CoA + Acetoacetyl-CoA (R00238, EC 2.3.1.16, 2.3.1.9). Catalysed by acetyl-CoA C-acetyltransferase: SaurJH9_0402, SaurJH9_0599; acetyl-CoA acyltransferase: SaurJH9_0215.
  Catechol <=> 2-Hydroxymuconate semialdehyde. Catechol + Oxygen <=> 2-Hydroxymuconate semialdehyde (R00816, EC 1.13.11.2). Catalysed by catechol 2,3-dioxygenase: SaurJH9_1253, SaurJH9_2545.
  2-Hydroxymuconate <=> gamma-Oxalocrotonate (R03966, EC 5.3.2.6). Catalysed by 4-oxalocrotonate tautomerase: SaurJH9_1424.
  Acetaldehyde <=> Acetyl-CoA. Acetaldehyde + CoA + NAD+ <=> Acetyl-CoA + NADH + H+ (R00228, EC 1.2.1.10). Catalysed by acetaldehyde dehydrogenase / alcohol dehydrogenase: SaurJH9_0134.
  4-Methylcatechol <=> 2-Hydroxy-5-methyl-cis,cis-muconic semialdehyde. 4-Methylcatechol + Oxygen <=> 2-Hydroxy-5-methyl-cis,cis-muconic semialdehyde (R05295, EC 1.13.11.2). Catalysed by catechol 2,3-dioxygenase: SaurJH9_1253, SaurJH9_2545.
  2-Hydroxy-5-methyl-cis,cis-muconate <=> 2-Oxo-5-methyl-cis-muconate (R05389, EC 5.3.2.6). Catalysed by 4-oxalocrotonate tautomerase: SaurJH9_1424.
  Oxaloacetate + Acetyl-CoA <=> Citrate. Citrate + CoA <=> Acetyl-CoA + H2O + Oxaloacetate (R00351, EC 2.3.3.5). Catalysed by 2-methylcitrate synthase: SaurJH9_1752.
  Isocitrate <=> Oxalosuccinate. Isocitrate + NADP+ <=> Oxalosuccinate + NADPH + H+ (R01899, EC 1.1.1.42). Catalysed by isocitrate dehydrogenase: SaurJH9_1751.
  Oxalosuccinate <=> 2-Oxoglutarate. Oxalosuccinate <=> 2-Oxoglutarate + CO2 (R00268, EC 1.1.1.42). Catalysed by isocitrate dehydrogenase: SaurJH9_1751.
  2-Oxoglutarate <=> L-Glutamate. L-Glutamate + NADP+ + H2O <=> 2-Oxoglutarate + Ammonia + NADPH + H+ (R00248, EC 1.4.1.13). Catalysed by glutamate synthase (NADPH) large chain: SaurJH9_0493; glutamate synthase (NADPH) small chain: SaurJH9_0494.
  Glutaryl-CoA <=> Crotonoyl-CoA. Glutaryl-CoA + Electron-transferring flavoprotein <=> Crotonoyl-CoA + Reduced electron-transferring flavoprotein + CO2 (R02488, EC 1.3.8.6). Catalysed by glutaryl-CoA dehydrogenase: SaurJH9_0217.
  Glycine <=> L-Serine. 5,10-Methylenetetrahydrofolate + Glycine + H2O <=> Tetrahydrofolate + L-Serine (R00945, EC 2.1.2.1). Catalysed by glycine hydroxymethyltransferase: SaurJH9_2149.
  Hydroxypyruvate <=> D-Glycerate. D-Glycerate + NAD+ <=> Hydroxypyruvate + NADH + H+ (R01388, EC 1.1.1.26). Catalysed by glyoxylate reductase: SaurJH9_0929.
  D-Glycerate <=> 2-Phospho-D-glycerate. D-Glycerate + ATP <=> 2-Phospho-D-glycerate + ADP (R08572, EC 2.7.1.165). Catalysed by glycerate 2-kinase: SaurJH9_0766, SaurJH9_2458.
  2-Phospho-D-glycerate <=> Phosphoenolpyruvate. 2-Phospho-D-glycerate <=> Phosphoenolpyruvate + H2O (R00658, EC 4.2.1.11). Catalysed by enolase 1/2/3: SaurJH9_0801.
  3-Oxoadipyl-CoA <=> Succinyl-CoA. Succinyl-CoA + Acetyl-CoA <=> CoA + 3-Oxoadipyl-CoA (R00829, EC 2.3.1.16). Catalysed by acetyl-CoA acyltransferase: SaurJH9_0215.
  Acetate <=> Acetyl-CoA. ATP + Acetate + CoA <=> AMP + Diphosphate + Acetyl-CoA (R00235, EC 6.2.1.1). Catalysed by acetyl-CoA synthetase: SaurJH9_1788, SaurJH9_2631.
  Formate + Tetrahydrofolate <=> 10-Formyltetrahydrofolate. Tetrahydrofolate + Formate + ATP <=> ADP + Orthophosphate + 10-Formyltetrahydrofolate (R00943, EC 6.3.4.3). Catalysed by formate--tetrahydrofolate ligase: SaurJH9_1787.
  10-Formyltetrahydrofolate <=> 5,10-Methenyltetrahydrofolate. 5,10-Methenyltetrahydrofolate + H2O <=> 10-Formyltetrahydrofolate + H+ (R01655, EC 3.5.4.9). Catalysed by methylenetetrahydrofolate dehydrogenase (NADP+) / methenyltetrahydrofolate cyclohydrolase: SaurJH9_1123.
  5,10-Methenyltetrahydrofolate <=> 5,10-Methylenetetrahydrofolate. 5,10-Methylenetetrahydrofolate + NADP+ <=> 5,10-Methenyltetrahydrofolate + NADPH (R01220, EC 1.5.1.5). Catalysed by methylenetetrahydrofolate dehydrogenase (NADP+) / methenyltetrahydrofolate cyclohydrolase: SaurJH9_1123.
  5,10-Methylenetetrahydrofolate <=> 5-Methyltetrahydrofolate. 5-Methyltetrahydrofolate + NAD+ <=> 5,10-Methylenetetrahydrofolate + NADH + H+ (R07168, EC 1.5.1.54). Catalysed by methionine synthase / methylenetetrahydrofolate reductase (NADH): SaurJH9_0405.
  L-Aspartate <=> 4-Phospho-L-aspartate. ATP + L-Aspartate <=> ADP + 4-Phospho-L-aspartate (R00480, EC 2.7.2.4). Catalysed by aspartate kinase: SaurJH9_1388, SaurJH9_1454.
  4-Phospho-L-aspartate <=> L-Aspartate 4-semialdehyde. L-Aspartate 4-semialdehyde + Orthophosphate + NADP+ <=> 4-Phospho-L-aspartate + NADPH + H+ (R02291, EC 1.2.1.11). Catalysed by aspartate-semialdehyde dehydrogenase: SaurJH9_1455.
  Ascorbate <=> L-Ascorbate 6-phosphate. Protein N(pi)-phospho-L-histidine + Ascorbate <=> Protein histidine + L-Ascorbate 6-phosphate (R07671, EC 2.7.1.194). Catalysed by ascorbate PTS system EIIA or EIIAB component: SaurJH9_0380; ascorbate PTS system EIIB component: SaurJH9_0379; ascorbate PTS system EIIC component: SaurJH9_0378.
  Oxaloacetate <=> Phosphoenolpyruvate. ATP + Oxaloacetate <=> ADP + Phosphoenolpyruvate + CO2 (R00341, EC 4.1.1.49). Catalysed by phosphoenolpyruvate carboxykinase (ATP): SaurJH9_1842.
  Sulfite <=> Hydrogen sulfide. Hydrogen sulfide + 3 NADP+ + 3 H2O <=> Sulfite + 3 NADPH + 3 H+ (R00858, EC 1.8.1.2). Catalysed by sulfite reductase (NADPH) flavoprotein alpha-component: SaurJH9_2643.
  Nitrate <=> Nitrite. Nitrate + Hydroquinone <=> Nitrite + Quinone + H2O (R09497, EC 1.7.5.1). Catalysed by nitrate reductase / nitrite oxidoreductase, beta subunit: SaurJH9_2420; nitrate reductase gamma subunit: SaurJH9_2418.
  Thiosulfate <=> Tetrathionate. 2 Thiosulfate + Decylubiquinone <=> Tetrathionate + Decylubiquinol (R07177, EC 1.8.5.2). Catalysed by thiosulfate dehydrogenase (quinone) large subunit: SaurJH9_0731.
  (Z)-But-2-ene-1,2,3-tricarboxylate <=> (2S,3R)-3-Hydroxybutane-1,2,3-tricarboxylate. (2S,3R)-3-Hydroxybutane-1,2,3-tricarboxylate <=> (Z)-But-2-ene-1,2,3-tricarboxylate + H2O (R04425, EC 4.2.1.99). Catalysed by aconitate hydratase A / 2-methylisocitrate dehydratase: SaurJH9_1412.
  (S)-Malate <=> Oxaloacetate. (S)-Malate + Quinone <=> Oxaloacetate + Hydroquinone (R00361, EC 1.1.5.4). Catalysed by malate dehydrogenase (quinone): SaurJH9_2389, SaurJH9_2629.
  Acetaldehyde <=> Acetate. Acetaldehyde + NAD+ + H2O <=> Acetate + NADH + H+ (R00710, EC 1.2.1.3). Catalysed by aldehyde dehydrogenase (NAD+): SaurJH9_0153, SaurJH9_2158.
  Glycolate <=> Glyoxylate. Glycolate + NAD+ <=> Glyoxylate + NADH + H+ (R00717, EC 1.1.1.26). Catalysed by glyoxylate reductase: SaurJH9_0929.
  Pyruvate <=> Phosphoenolpyruvate. ATP + Pyruvate <=> ADP + Phosphoenolpyruvate (R00200, EC 2.7.1.40). Catalysed by pyruvate kinase: SaurJH9_1754.
  Pyruvate <=> Acetyl-CoA. Pyruvate + CoA + NAD+ <=> Acetyl-CoA + CO2 + NADH + H+ (R00209, EC 1.2.1.104). Catalysed by pyruvate dehydrogenase E1 component subunit alpha: SaurJH9_1153; pyruvate dehydrogenase E1 component subunit beta: SaurJH9_1154; dihydrolipoyl dehydrogenase: SaurJH9_1156, SaurJH9_1577; pyruvate dehydrogenase E2 component (dihydrolipoyllysine-residue acetyltransferase): SaurJH9_1155.
  Pyruvate <=> Acetyl-CoA. Acetyl-CoA + Formate <=> CoA + Pyruvate (R00212, EC 2.3.1.54). Catalysed by formate C-acetyltransferase: SaurJH9_0210.
  L-Glutamate <=> L-Glutamine. 2 L-Glutamate + NADP+ <=> L-Glutamine + 2-Oxoglutarate + NADPH + H+ (R00114, EC 1.4.1.13). Catalysed by glutamate synthase (NADPH) large chain: SaurJH9_0493; glutamate synthase (NADPH) small chain: SaurJH9_0494.
  L-Glutamate <=> 2-Oxoglutarate. L-Glutamate + NAD+ + H2O <=> 2-Oxoglutarate + Ammonia + NADH + H+ (R00243, EC 1.4.1.2). Catalysed by glutamate dehydrogenase: SaurJH9_0958.
  2-Oxoglutarate <=> Succinyl-CoA. 2-Oxoglutarate + CoA + NAD+ <=> Succinyl-CoA + CO2 + NADH + H+ (R08549, EC 1.2.1.105). Catalysed by 2-oxoglutarate dehydrogenase E1 component: SaurJH9_1474; dihydrolipoyl dehydrogenase: SaurJH9_1156, SaurJH9_1577; 2-oxoglutarate dehydrogenase E2 component (dihydrolipoamide succinyltransferase): SaurJH9_1473.
  4-Aminobutanoate <=> Succinate semialdehyde. 4-Aminobutanoate + 2-Oxoglutarate <=> Succinate semialdehyde + L-Glutamate (R01648, EC 2.6.1.19). Catalysed by 4-aminobutyrate aminotransferase: SaurJH9_2626.
  L-Glutamyl-tRNA(Glu) <=> (S)-4-Amino-5-oxopentanoate. L-Glutamyl-tRNA(Glu) + NADPH + H+ <=> (S)-4-Amino-5-oxopentanoate + tRNA(Glu) + NADP+ (R04109, EC 1.2.1.70). Catalysed by glutamyl-tRNA reductase: SaurJH9_1730.
  (S)-4-Amino-5-oxopentanoate <=> 5-Aminolevulinate. 5-Aminolevulinate <=> (S)-4-Amino-5-oxopentanoate (R02272, EC 5.4.3.8). Catalysed by glutamate-1-semialdehyde 2,1-aminomutase: SaurJH9_1725, SaurJH9_1918.
  5-Aminolevulinate <=> Porphobilinogen. 2 5-Aminolevulinate <=> Porphobilinogen + 2 H2O (R00036, EC 4.2.1.24). Catalysed by porphobilinogen synthase: SaurJH9_1726.
  Porphobilinogen <=> Hydroxymethylbilane. 4 Porphobilinogen + H2O <=> Hydroxymethylbilane + 4 Ammonia (R00084, EC 2.5.1.61). Catalysed by hydroxymethylbilane synthase: SaurJH9_1728.
  Hydroxymethylbilane <=> Uroporphyrinogen III. Hydroxymethylbilane <=> Uroporphyrinogen III + H2O (R03165, EC 4.2.1.75). Catalysed by uroporphyrinogen-III synthase: SaurJH9_1727.
  Uroporphyrinogen III <=> Precorrin 2. 2 S-Adenosyl-L-methionine + Uroporphyrinogen III <=> 2 S-Adenosyl-L-homocysteine + Precorrin 2 (R03194, EC 2.1.1.107). Catalysed by uroporphyrin-III C-methyltransferase: SaurJH9_2422.
  3-Phospho-D-glycerate <=> 3-Phosphonooxypyruvate. 3-Phospho-D-glycerate + NAD+ <=> 3-Phosphonooxypyruvate + NADH + H+ (R01513, EC 1.1.1.95). Catalysed by D-3-phosphoglycerate dehydrogenase / 2-oxoglutarate reductase: SaurJH9_1779.
  D-Ribose 5-phosphate <=> 5-Phospho-alpha-D-ribose 1-diphosphate. ATP + D-Ribose 5-phosphate <=> AMP + 5-Phospho-alpha-D-ribose 1-diphosphate (R01049, EC 2.7.6.1). Catalysed by ribose-phosphate pyrophosphokinase: SaurJH9_0522.
  D-Lysine <=> 6-Amino-2-oxohexanoate. D-Lysine + 2-Oxo acid <=> 6-Amino-2-oxohexanoate + D-Amino acid (R02851, EC 2.6.1.21). Catalysed by D-alanine transaminase: SaurJH9_1805.
  L-Serine <=> O-Acetyl-L-serine. L-Serine + Acetyl-CoA <=> O-Acetyl-L-serine + CoA (R00586, EC 2.3.1.30). Catalysed by serine O-acetyltransferase: SaurJH9_0551.
  Hydrogen sulfide + O-Acetyl-L-serine <=> Acetate + L-Cysteine. O-Acetyl-L-serine + Hydrogen sulfide <=> L-Cysteine + Acetate (R00897, EC 2.5.1.47). Catalysed by cysteine synthase: SaurJH9_0535.
  L-Serine <=> 5,10-Methylenetetrahydromethanopterin. L-Serine + 5,6,7,8-Tetrahydromethanopterin <=> 5,10-Methylenetetrahydromethanopterin + Glycine + H2O (R09099, EC 2.1.2.1). Catalysed by glycine hydroxymethyltransferase: SaurJH9_2149.
  2-Phospho-D-glycerate <=> 3-Phospho-D-glycerate (R01518, EC 5.4.2.11, 5.4.2.12). Catalysed by 2,3-bisphosphoglycerate-dependent phosphoglycerate mutase: SaurJH9_0424, SaurJH9_2442; 2,3-bisphosphoglycerate-independent phosphoglycerate mutase: SaurJH9_0800.
  alpha-D-Glucose 6-phosphate <=> beta-D-Fructose 6-phosphate (R02740, EC 5.3.1.9). Catalysed by glucose-6-phosphate isomerase: SaurJH9_0962, SaurJH9_2766.
  Formate <=> CO2. Formate + NAD+ <=> H+ + CO2 + NADH (R00519, EC 1.17.1.9). Catalysed by formate dehydrogenase: SaurJH9_0162; formate dehydrogenase major subunit: SaurJH9_2333.
  2,3-Dihydroxytoluene <=> 2-Hydroxy-6-keto-2,4-heptadienoate. 2,3-Dihydroxytoluene + Oxygen <=> 2-Hydroxy-6-keto-2,4-heptadienoate (R04089, EC 1.13.11.2). Catalysed by catechol 2,3-dioxygenase: SaurJH9_1253, SaurJH9_2545.
  D-Gluconic acid <=> 6-Phospho-D-gluconate. ATP + D-Gluconic acid <=> ADP + 6-Phospho-D-gluconate (R01737, EC 2.7.1.12). Catalysed by gluconokinase: SaurJH9_2529.
  L-Aspartate 4-semialdehyde <=> (2S,4S)-4-Hydroxy-2,3,4,5-tetrahydrodipicolinate. L-Aspartate 4-semialdehyde + Pyruvate <=> (2S,4S)-4-Hydroxy-2,3,4,5-tetrahydrodipicolinate + H2O (R10147, EC 4.3.3.7). Catalysed by 4-hydroxy-tetrahydrodipicolinate synthase: SaurJH9_1456.
  3-Hydroxypimeloyl-CoA <=> 3-Oxopimeloyl-CoA. 3-Hydroxypimeloyl-CoA + NAD+ <=> 3-Oxopimeloyl-CoA + NADH + H+ (R05305, EC 1.1.1.35). Catalysed by 3-hydroxyacyl-CoA dehydrogenase: SaurJH9_0216.
  3-Oxopimeloyl-CoA <=> Glutaryl-CoA. 3-Oxopimeloyl-CoA + CoA <=> Glutaryl-CoA + Acetyl-CoA (R05586, EC 2.3.1.16). Catalysed by acetyl-CoA acyltransferase: SaurJH9_0215.
  Urea <=> HCO3- + Ammonia. Urea + 2 H2O <=> HCO3- + 2 Ammonia (R13420, EC 3.5.1.5). Catalysed by urease subunit alpha: SaurJH9_2314; urease subunit beta: SaurJH9_2313; urease subunit gamma: SaurJH9_2312.
  Ammonia <=> L-Glutamine. ATP + L-Glutamate + Ammonia <=> ADP + Orthophosphate + L-Glutamine (R00253, EC 6.3.1.2). Catalysed by glutamine synthetase: SaurJH9_1368.
  3'-Phosphoadenylyl sulfate <=> Adenylyl sulfate. 3'-Phosphoadenylyl sulfate + H2O <=> Adenylyl sulfate + Orthophosphate (R00508, EC 3.1.3.7). Catalysed by bifunctional oligoribonuclease and PAP phosphatase NrnA: SaurJH9_1760.
  O-Succinyl-L-homoserine + Hydrogen sulfide <=> L-Homocysteine + Succinate (R01288, EC 2.5.1.48). Catalysed by cystathionine gamma-synthase: SaurJH9_0407.
  Hydrogen sulfide <=> Polysulfide. n Hydrogen sulfide + n Quinone <=> Polysulfide + n Hydroquinone (R10152, EC 1.8.5.4). Catalysed by sulfide:quinone oxidoreductase: SaurJH9_0075.
  Carbamoyl phosphate <=> Ammonia + CO2. ATP + Ammonia + HCO3- <=> ADP + Carbamoyl phosphate + H2O (R00150, EC 2.7.2.2). Catalysed by carbamate kinase: SaurJH9_1228, SaurJH9_2656.
  D-Glucose 1-phosphate <=> UDP-glucose. UTP + D-Glucose 1-phosphate <=> Diphosphate + UDP-glucose (R00289, EC 2.7.7.9). Catalysed by UTP--glucose-1-phosphate uridylyltransferase: SaurJH9_2524.
  (R)-Lactate <=> Pyruvate. (R)-Lactate + NAD+ <=> Pyruvate + NADH + H+ (R00704, EC 1.1.1.28). Catalysed by D-lactate dehydrogenase: SaurJH9_2547, SaurJH9_2581.
  Ethanol <=> Acetaldehyde. Ethanol + NAD+ <=> Acetaldehyde + NADH + H+ (R00754, EC 1.1.1.1). Catalysed by acetaldehyde dehydrogenase / alcohol dehydrogenase: SaurJH9_0134; alcohol dehydrogenase, propanol-preferring: SaurJH9_0628.
  D-Fructose 1-phosphate <=> Glycerone phosphate. D-Fructose 1-phosphate <=> Glycerone phosphate + D-Glyceraldehyde (R02568, EC 4.1.2.13). Catalysed by fructose-bisphosphate aldolase, class I: SaurJH9_2628; fructose-bisphosphate aldolase, class II: SaurJH9_2161.
  alpha-D-Glucose <=> beta-D-Glucose (R01602, EC 5.1.3.3). Catalysed by aldose 1-epimerase: SaurJH9_2363.
  beta-D-Glucose <=> beta-D-Glucose 6-phosphate. ATP + beta-D-Glucose <=> ADP + beta-D-Glucose 6-phosphate (R01600, EC 2.7.1.2). Catalysed by glucokinase: SaurJH9_1605.
  alpha-D-Glucose <=> alpha-D-Glucose 6-phosphate. ATP + alpha-D-Glucose <=> ADP + alpha-D-Glucose 6-phosphate (R01786, EC 2.7.1.2). Catalysed by glucokinase: SaurJH9_1605.
  D-Glucose 1-phosphate <=> alpha-D-Glucose 6-phosphate (R00959, EC 5.4.2.2). Catalysed by phosphoglucomutase: SaurJH9_2517.
  Butanal <=> Butanoyl-CoA. Butanal + CoA + NAD+ <=> Butanoyl-CoA + NADH + H+ (R01172, EC 1.2.1.10). Catalysed by acetaldehyde dehydrogenase / alcohol dehydrogenase: SaurJH9_0134.
  Benzoyl phosphate <=> Benzoate. Benzoyl phosphate + H2O <=> Benzoate + Orthophosphate (R01421, EC 3.6.1.7). Catalysed by acylphosphatase: SaurJH9_1465.
  L-Homoserine <=> O-Phospho-L-homoserine. ATP + L-Homoserine <=> ADP + O-Phospho-L-homoserine (R01771, EC 2.7.1.39). Catalysed by homoserine kinase: SaurJH9_1391.
  O-Phospho-L-homoserine <=> L-Threonine. O-Phospho-L-homoserine + H2O <=> L-Threonine + Orthophosphate (R01466, EC 4.2.3.1). Catalysed by threonine synthase: SaurJH9_1390.
  L-Threonine <=> Glycine. L-Threonine <=> Glycine + Acetaldehyde (R00751, EC 4.1.2.48). Catalysed by threonine aldolase: SaurJH9_1377.
  L-Homoserine <=> L-Aspartate 4-semialdehyde. L-Homoserine + NAD+ <=> L-Aspartate 4-semialdehyde + NADH + H+ (R01773, EC 1.1.1.3). Catalysed by homoserine dehydrogenase: SaurJH9_1389.
  L-Homoserine <=> L-Aspartate 4-semialdehyde. L-Homoserine + NADP+ <=> L-Aspartate 4-semialdehyde + NADPH + H+ (R01775, EC 1.1.1.3). Catalysed by homoserine dehydrogenase: SaurJH9_1389.
  L-Homoserine <=> O-Succinyl-L-homoserine. Succinyl-CoA + L-Homoserine <=> CoA + O-Succinyl-L-homoserine (R01777, EC 2.3.1.46). Catalysed by homoserine O-acetyltransferase/O-succinyltransferase: SaurJH9_0012.
  (S)-Lactate <=> Pyruvate. (S)-Lactate + NAD+ <=> Pyruvate + NADH + H+ (R00703, EC 1.1.1.27). Catalysed by L-lactate dehydrogenase: SaurJH9_0225, SaurJH9_2624.
  N-Succinyl-LL-2,6-diaminoheptanedioate <=> LL-2,6-Diaminoheptanedioate. N-Succinyl-LL-2,6-diaminoheptanedioate + H2O <=> Succinate + LL-2,6-Diaminoheptanedioate (R02734, EC 3.5.1.18). Catalysed by succinyl-diaminopimelate desuccinylase: SaurJH9_1806, SaurJH9_2064.
  meso-2,6-Diaminoheptanedioate <=> L-Lysine. meso-2,6-Diaminoheptanedioate <=> L-Lysine + CO2 (R00451, EC 4.1.1.20). Catalysed by diaminopimelate decarboxylase: SaurJH9_1461.
  D-Fructose <=> D-Fructose 1-phosphate. Protein N(pi)-phospho-L-histidine + D-Fructose <=> Protein histidine + D-Fructose 1-phosphate (R03232, EC 2.7.1.202). Catalysed by fructose PTS system EIIBC or EIIC component: SaurJH9_0724.
  7-Methyl-3-oxo-6-octenoyl-CoA <=> 5-Methylhex-4-enoyl-CoA + Acetyl-CoA. 7-Methyl-3-oxo-6-octenoyl-CoA + CoA <=> 5-Methylhex-4-enoyl-CoA + Acetyl-CoA (R08091, EC 2.3.1.16). Catalysed by acetyl-CoA acyltransferase: SaurJH9_0215.
  5-Methyl-3-oxo-4-hexenoyl-CoA <=> 3-Methylcrotonyl-CoA. 5-Methyl-3-oxo-4-hexenoyl-CoA + CoA <=> 3-Methylcrotonyl-CoA + Acetyl-CoA (R08095, EC 2.3.1.16). Catalysed by acetyl-CoA acyltransferase: SaurJH9_0215.
  2,3,4,5-Tetrahydrodipicolinate <=> (2S,4S)-4-Hydroxy-2,3,4,5-tetrahydrodipicolinate. 2,3,4,5-Tetrahydrodipicolinate + NAD+ + H2O <=> (2S,4S)-4-Hydroxy-2,3,4,5-tetrahydrodipicolinate + NADH + H+ (R04198, EC 1.17.1.8). Catalysed by 4-hydroxy-tetrahydrodipicolinate reductase: SaurJH9_1457.
  2,3,4,5-Tetrahydrodipicolinate <=> (2S,4S)-4-Hydroxy-2,3,4,5-tetrahydrodipicolinate. 2,3,4,5-Tetrahydrodipicolinate + NADP+ + H2O <=> (2S,4S)-4-Hydroxy-2,3,4,5-tetrahydrodipicolinate + NADPH + H+ (R04199, EC 1.17.1.8). Catalysed by 4-hydroxy-tetrahydrodipicolinate reductase: SaurJH9_1457.
  3-Sulfocatechol <=> 2-Hydroxymuconate. 3-Sulfocatechol + Oxygen + H2O <=> 2-Hydroxymuconate + Sulfite (R07795, EC 1.13.11.2). Catalysed by catechol 2,3-dioxygenase: SaurJH9_1253, SaurJH9_2545.
  Chloroacetaldehyde <=> Chloroacetic acid. Chloroacetaldehyde + NAD+ + H2O <=> Chloroacetic acid + NADH + H+ (R05286, EC 1.2.1.3). Catalysed by aldehyde dehydrogenase (NAD+): SaurJH9_0153, SaurJH9_2158.
  trans-3-Chloro-2-propene-1-ol <=> trans-3-Chloroallyl aldehyde. trans-3-Chloro-2-propene-1-ol + NAD+ <=> trans-3-Chloroallyl aldehyde + NADH + H+ (R05233, EC 1.1.1.1). Catalysed by acetaldehyde dehydrogenase / alcohol dehydrogenase: SaurJH9_0134; alcohol dehydrogenase, propanol-preferring: SaurJH9_0628.
  trans-3-Chloroallyl aldehyde <=> trans-3-Chloroacrylic acid. trans-3-Chloroallyl aldehyde + H2O <=> trans-3-Chloroacrylic acid + 2 H+ (R05237, EC 1.2.1.3). Catalysed by aldehyde dehydrogenase (NAD+): SaurJH9_0153, SaurJH9_2158.
  cis-3-Chloro-2-propene-1-ol <=> cis-3-Chloroallyl aldehyde. cis-3-Chloro-2-propene-1-ol + NAD+ <=> cis-3-Chloroallyl aldehyde + NADH + H+ (R05234, EC 1.1.1.1). Catalysed by acetaldehyde dehydrogenase / alcohol dehydrogenase: SaurJH9_0134; alcohol dehydrogenase, propanol-preferring: SaurJH9_0628.
  cis-3-Chloroallyl aldehyde <=> cis-3-Chloroacrylic acid. cis-3-Chloroallyl aldehyde + H2O <=> cis-3-Chloroacrylic acid + 2 H+ (R05238, EC 1.2.1.3). Catalysed by aldehyde dehydrogenase (NAD+): SaurJH9_0153, SaurJH9_2158.
  3-Vinylcatechol <=> 2-Hydroxy-6-oxoocta-2,4,7-trienoate. 3-Vinylcatechol + Oxygen <=> 2-Hydroxy-6-oxoocta-2,4,7-trienoate (R05404, EC 1.13.11.2). Catalysed by catechol 2,3-dioxygenase: SaurJH9_1253, SaurJH9_2545.
  Benzoylacetyl-CoA <=> Benzoyl-CoA. Benzoylacetyl-CoA + CoA <=> Benzoyl-CoA + Acetyl-CoA (R05506, EC 2.3.1.16). Catalysed by acetyl-CoA acyltransferase: SaurJH9_0215.
  4-Chlorocatechol <=> 5-Chloro-2-hydroxymuconic semialdehyde. 4-Chlorocatechol + Oxygen <=> 5-Chloro-2-hydroxymuconic semialdehyde (R05406, EC 1.13.11.2). Catalysed by catechol 2,3-dioxygenase: SaurJH9_1253, SaurJH9_2545.
  Lactoyl-CoA <=> (S)-Lactate. Lactoyl-CoA + Acetate <=> (S)-Lactate + Acetyl-CoA (R05508, EC 2.8.3.1). Catalysed by propionate CoA-transferase: SaurJH9_0219.
  1-Hydroxymethylnaphthalene <=> 1-Naphthaldehyde. 1-Hydroxymethylnaphthalene + NAD+ <=> 1-Naphthaldehyde + NADH + H+ (R06917, EC 1.1.1.1). Catalysed by acetaldehyde dehydrogenase / alcohol dehydrogenase: SaurJH9_0134; alcohol dehydrogenase, propanol-preferring: SaurJH9_0628.
  (2-Naphthyl)methanol <=> 2-Naphthaldehyde. (2-Naphthyl)methanol + NAD+ <=> 2-Naphthaldehyde + NADH + H+ (R06927, EC 1.1.1.1). Catalysed by acetaldehyde dehydrogenase / alcohol dehydrogenase: SaurJH9_0134; alcohol dehydrogenase, propanol-preferring: SaurJH9_0628.
  (R)-Lactate <=> Methylglyoxal. (R)-Lactate <=> Methylglyoxal + H2O (R09796, EC 4.2.1.130). Catalysed by D-lactate dehydratase / protein deglycase: SaurJH9_0574.
  Methanesulfonic acid <=> Sulfite. Methanesulfonic acid + Reduced FMN + Oxygen <=> FMN + Sulfite + H2O + Formaldehyde (R10206, EC 1.14.14.34, 1.14.14.5). Catalysed by FMN reductase: SaurJH9_0388.
  3,24-Dioxocholest-4-en-26-oyl-CoA <=> 3-Oxochol-4-en-24-oyl-CoA. 3,24-Dioxocholest-4-en-26-oyl-CoA + CoA <=> 3-Oxochol-4-en-24-oyl-CoA + Propanoyl-CoA (R13467, EC 2.3.1.16). Catalysed by acetyl-CoA acyltransferase: SaurJH9_0215.
  3,22-Dioxochol-4-en-24-oyl-CoA <=> 3-Oxopregnene-20-carboxyl-CoA. 3,22-Dioxochol-4-en-24-oyl-CoA + CoA <=> 3-Oxopregnene-20-carboxyl-CoA + Acetyl-CoA (R13471, EC 2.3.1.16). Catalysed by acetyl-CoA acyltransferase: SaurJH9_0215.
  3-[(3aS,4S,5R,7aS)-5-Hydroxy-7a-methyl-1-oxooctahydro-1H-inden-4-yl]-3-oxopropanoyl-CoA <=> (3aS,4S,5R,7aS)-5-Hydroxy-7a-methyl-1-oxooctahydro-1H-indene-4-carboxyl-CoA + Acetyl-CoA. 3-[(3aS,4S,5R,7aS)-5-Hydroxy-7a-methyl-1-oxooctahydro-1H-inden-4-yl]-3-oxopropanoyl-CoA + CoA <=> (3aS,4S,5R,7aS)-5-Hydroxy-7a-methyl-1-oxooctahydro-1H-indene-4-carboxyl-CoA + Acetyl-CoA (R13479, EC 2.3.1.16). Catalysed by acetyl-CoA acyltransferase: SaurJH9_0215.
  9-Carboxy-6-methyl-3,7-dioxononanoyl-CoA <=> 7-Carboxy-4-methyl-5-oxoheptanoyl-CoA. 9-Carboxy-6-methyl-3,7-dioxononanoyl-CoA + CoA <=> 7-Carboxy-4-methyl-5-oxoheptanoyl-CoA + Acetyl-CoA (R13483, EC 2.3.1.16). Catalysed by acetyl-CoA acyltransferase: SaurJH9_0215.

Modules complete in this genome:
  Formaldehyde assimilation, ribulose monophosphate pathway (M00345)
  Pentose phosphate pathway (Pentose phosphate cycle) (M00004)
  Pentose phosphate pathway, oxidative phase, glucose-6P => ribulose-5P (M00006)
  Pentose phosphate pathway, non-oxidative phase, fructose-6P => ribose-5P (M00007)
  Phosphate acetyltransferase-acetate kinase pathway, acetyl-CoA => acetate (M00579)
  Pentose phosphate pathway, archaea, fructose-6P => ribose-5P (M00580)
